Pentose phosphate pathway in Ralstonia solanacearum
Subsystem of Ralstonia solanacearum (kerima01/FluxAnalysis_Ralstonia), a genome-scale metabolic model of Ralstonia solanacearum. It holds 8 reactions and 8 genes.

1. ribose 5 phosphate isomerase (RPI), EC 5.3.1.6
   alpha D Ribose 5 phosphate <-> D Ribulose 5 phosphate  (cytoplasm)
   Genes: RSc1232

2. ribulose 5 phosphate 3 epimerase (RPE), EC 5.1.3.1
   D Ribulose 5 phosphate <-> D Xylulose 5 phosphate  (cytoplasm)
   Genes: RSc2879

3. transketolase (TKT2), EC 2.2.1.1
   D Xylulose 5 phosphate + D Erythrose 4 phosphate <-> Glyceraldehyde 3 phosphate + D Fructose 6 phosphate  (cytoplasm)
   Genes: RSc2750

4. transaldolase (TALA), EC 2.2.1.2
   Glyceraldehyde 3 phosphate + Sedoheptulose 7 phosphate <-> D Erythrose 4 phosphate + D Fructose 6 phosphate  (cytoplasm)
   Genes: RSc1231

5. transketolase (TKT1), EC 2.2.1.1
   alpha D Ribose 5 phosphate + D Xylulose 5 phosphate <-> Glyceraldehyde 3 phosphate + Sedoheptulose 7 phosphate  (cytoplasm)
   Genes: RSc2750

6. phosphoribosylpyrophosphate_synthetase (PRPPS), EC 2.7.6.1
   alpha D Ribose 5 phosphate + ATP <-> 5 Phospho alpha D ribose 1 diphosphate + proton H + AMP  (cytoplasm)
   Genes: RSc0202 or RSc0395

7. glucose 6 phosphate dehydrogenase (G6PDH2r), EC 1.1.1.363, 1.1.1.49
   NADP+ + D Glucose 6 phosphate <-> proton H + Nicotinamide adenine dinucleotide phosphate reduced + 6 phospho D glucono 1 5 lactone  (cytoplasm)
   Genes: RSp1559

8. 6_phosphogluconolactonase (PGL), EC 3.1.1.31
   H2O + 6 phospho D glucono 1 5 lactone -> proton H + 6 Phospho D gluconate  (cytoplasm)
   Genes: RSp1558